One subsystem of nanno_CCMP537_no_underscores (svooss/iSO1949_N_oceanica-GEM), a genome-scale metabolic model of an organism or community that the file does not name: 46 reactions and 14 genes.

1. 3-oxoacyl-[acyl-carrier-protein] reductase (n-C10:0), EC 1.1.1.100, 2.3.1.-, 2.3.1.85
   3-Oxodecanoyl-[acyl-carrier protein] + H+ + NADPH ⇌ (R)-3-Hydroxydecanoyl-[acyl-carrier protein] + NADP+  (H)
   Genes: NSV4U003943.m.20780

2. 3-hydroxyacyl-[acyl-carrier-protein] dehydratase (n-C10:0), EC 2.3.1.-, 2.3.1.85, 2.3.1.86
   (R)-3-Hydroxydecanoyl-[acyl-carrier protein] ⇌ H2O + trans-Dec-2-enoyl-[acyl-carrier protein]  (H)
   Genes: evm.model.NODE_2177_length_31239_cov_32.154549.4

3. enoyl-[acyl-carrier-protein] reductase (NADH) (n-C10:0), EC 2.3.1.-
   H+ + NADH + trans-Dec-2-enoyl-[acyl-carrier protein] → Decanoyl-ACP (n-C10:0ACP) + NAD+  (H)
   Genes: NSV4U006066.m.23856 or NSV4U006593.m.24513 or NSV4U006593.m.24514

4. 3-oxoacyl-[acyl-carrier-protein] reductase (n-C12:0), EC 1.1.1.100, 2.3.1.-, 2.3.1.85
   3-Oxododecanoyl-[acyl-carrier protein] + H+ + NADPH ⇌ (R)-3-Hydroxydodecanoyl-[acyl-carrier protein] + NADP+  (H)
   Genes: NSV4U003943.m.20780

5. 3-hydroxyacyl-[acyl-carrier-protein] dehydratase (n-C12:0), EC 2.3.1.-, 2.3.1.85, 2.3.1.86
   (R)-3-Hydroxydodecanoyl-[acyl-carrier protein] ⇌ H2O + trans-Dodec-2-enoyl-[acyl-carrier protein]  (H)
   Genes: evm.model.NODE_2177_length_31239_cov_32.154549.4

6. enoyl-[acyl-carrier-protein] reductase (NADH) (n-C12:0), EC 2.3.1.-
   H+ + NADH + trans-Dodec-2-enoyl-[acyl-carrier protein] → Dodecanoyl-ACP (n-C12:0ACP) + NAD+  (H)
   Genes: NSV4U006066.m.23856 or NSV4U006593.m.24513 or NSV4U006593.m.24514

7. 3-oxoacyl-[acyl-carrier-protein] reductase (n-C14:0), EC 1.1.1.100, 2.3.1.-, 2.3.1.85
   3-Oxotetradecanoyl-[acyl-carrier protein] + H+ + NADPH ⇌ (R)-3-Hydroxytetradecanoyl-[acyl-carrier protein] + NADP+  (H)
   Genes: NSV4U003943.m.20780

8. 3-hydroxyacyl-[acyl-carrier-protein] dehydratase (n-C14:0), EC 2.3.1.-, 2.3.1.85, 2.3.1.86
   (R)-3-Hydroxytetradecanoyl-[acyl-carrier protein] ⇌ H2O + trans-Tetradec-2-enoyl-[acyl-carrier protein]  (H)
   Genes: evm.model.NODE_2177_length_31239_cov_32.154549.4

9. enoyl-[acyl-carrier-protein] reductase (NADH) (n-C14:0), EC 2.3.1.-
   H+ + NADH + trans-Tetradec-2-enoyl-[acyl-carrier protein] → Myristoyl-ACP (n-C14:0ACP) + NAD+  (H)
   Genes: NSV4U006066.m.23856 or NSV4U006593.m.24513 or NSV4U006593.m.24514

10. fatty-acyl-ACP hydrolase (n-C14:0), EC 3.1.2.14
   H2O + Myristoyl-ACP (n-C14:0ACP) → acyl carrier protein + H+ + tetradecanoate (n-C14:0)  (H)

11. malonyl-CoA:[acyl-carrier-protein] S-malonyltransferase, EC 2.3.1.-, 2.3.1.0, 2.3.1.39
   acyl carrier protein + Malonyl-CoA ⇌ CoA + Malonyl-[acyl-carrier protein]  (H)
   Genes: evm.model.NODE_4473_length_21500_cov_26.534931.4

12. 3-oxoacyl-[acyl-carrier-protein] synthase (n-C18:0), EC 2.3.1.41
   Malonyl-[acyl-carrier protein] + Palmitoyl-ACP (n-C16:0ACP) → 3-Oxooctadecanoyl-[acyl-carrier protein] + acyl carrier protein + CO2  (H)
   Genes: NSV4U002532.m.18503

13. 3-oxoacyl-[acyl-carrier-protein] reductase (n-C18:0), EC 1.1.1.100
   3-Oxooctadecanoyl-[acyl-carrier protein] + H+ + NADPH → (R)-3-Hydroxyoctadecanoyl-[acyl-carrier protein] + NADP+  (H)
   Genes: NSV4U003943.m.20780

14. 3-hydroxyacyl-[acyl-carrier-protein] dehydratase (n-C18:0), EC 2.3.1.-, 4.2.1.-, 4.2.1.61
   (R)-3-Hydroxyoctadecanoyl-[acyl-carrier protein] → H2O + trans-octadec-2-enoyl-[acyl-carrier protein]  (H)
   Genes: evm.model.NODE_2177_length_31239_cov_32.154549.4

15. enoyl-[acyl-carrier-protein] reductase (NADH) (n-C18:0), EC 1.3.1.9
   H+ + NADH + trans-octadec-2-enoyl-[acyl-carrier protein] → NAD+ + Octadecanoyl-ACP (n-C18:0ACP)  (H)
   Genes: NSV4U006066.m.23856

16. stearoyl-[acyl-carrier-protein] delta9-desaturase ((9Z)-n-C18:1)
   Oxidized ferredoxin + 4 NADPH + O2 + Octadecanoyl-ACP (n-C18:0ACP) → Reduced ferredoxin + 2 H2O + 4 NADP+ + cis-octadec-9-enoyl-[acyl-carrier protein] ((9Z)-n-C18:1)  (H)
   Genes: NSV4U004439.m.21471

17. oleoyl-[acyl-carrier-protein] hydrolase ((9Z)-n-C18:1)
   H2O + cis-octadec-9-enoyl-[acyl-carrier protein] ((9Z)-n-C18:1) → acyl carrier protein + H+ + octadecenoate (18:1(9Z))  (H)

18. fatty-acyl-ACP hydrolase (n-C18:0), EC 3.1.2.14
   H2O + Octadecanoyl-ACP (n-C18:0ACP) → acyl carrier protein + H+ + octadecanoate (n-C18:0)  (H)

19. 3-oxoacyl-[acyl-carrier-protein] synthase ((11Z)-n-C18:1), EC 2.3.1.179
   H+ + cis-hexadec-9-enoyl-[acyl-carrier protein] ((9Z)-n-C16:1) + Malonyl-[acyl-carrier protein] → 3-oxo-cis-vacc-11-enoyl-[acyl-carrier protein] + acyl carrier protein + CO2  (H)
   Genes: NSV4U002532.m.18503

20. 3-oxoacyl-[acyl-carrier-protein] reductase ((11Z)-n-C18:1), EC 1.1.1.100
   3-oxo-cis-vacc-11-enoyl-[acyl-carrier protein] + NADPH → (R)-3-hydroxy-cis-vacc-11-enoyl-[acyl-carrier protein] + NADP+  (H)
   Genes: NSV4U003943.m.20780

21. 3-hydroxyacyl-[acyl-carrier-protein] dehydratase ((11Z)-n-C18:1), EC 4.2.1.61
   (R)-3-hydroxy-cis-vacc-11-enoyl-[acyl-carrier protein] → H2O + trans-3-cis-11-vacceoyl-[acyl-carrier protein]  (H)
   Genes: evm.model.NODE_2177_length_31239_cov_32.154549.4

22. enoyl-[acyl-carrier-protein] reductase (NADH) ((11Z)-n-C18:1), EC 1.3.1.9
   H+ + NADH + trans-3-cis-11-vacceoyl-[acyl-carrier protein] → NAD+ + cis-octadec-11-enoyl-[acyl-carrier protein] ((11Z)-n-C18:1)  (H)
   Genes: NSV4U006066.m.23856 or NSV4U006593.m.24513 or NSV4U006593.m.24514

23. oleoyl-[acyl-carrier-protein] hydrolase ((11Z)-n-C18:1), EC 3.1.2.14
   H2O + cis-octadec-11-enoyl-[acyl-carrier protein] ((11Z)-n-C18:1) → acyl carrier protein + H+ + octadecenoate (18:1(11Z))  (H)

24. 3-oxoacyl-[acyl-carrier-protein] reductase (n-C16:0), EC 1.1.1.100, 2.3.1.-, 2.3.1.85
   3-Oxohexadecanoyl-[acyl-carrier protein] + H+ + NADPH ⇌ R-3-hydroxypalmitoyl-[acyl-carrier protein] + NADP+  (H)
   Genes: NSV4U003943.m.20780

25. 3-hydroxyacyl-[acyl-carrier-protein] dehydratase (n-C16:0), EC 2.3.1.-, 2.3.1.85, 2.3.1.86
   R-3-hydroxypalmitoyl-[acyl-carrier protein] ⇌ H2O + trans-Hexadec-2-enoyl-[acyl-carrier protein]  (H)
   Genes: evm.model.NODE_2177_length_31239_cov_32.154549.4

26. enoyl-[acyl-carrier-protein] reductase (NADH) (n-C16:0), EC 1.3.1.9
   H+ + NADH + trans-Hexadec-2-enoyl-[acyl-carrier protein] → NAD+ + Palmitoyl-ACP (n-C16:0ACP)  (H)
   Genes: NSV4U006066.m.23856 or NSV4U006593.m.24513 or NSV4U006593.m.24514

27. acyl-[acyl-carrier-protein] delta9-desaturase ((9Z)-n-C16:1)
   Oxidized ferredoxin + 4 NADPH + O2 + Palmitoyl-ACP (n-C16:0ACP) → Reduced ferredoxin + 2 H2O + cis-hexadec-9-enoyl-[acyl-carrier protein] ((9Z)-n-C16:1) + 4 NADP+  (H)
   Genes: NSV4U004439.m.21471

28. fatty-acyl-ACP hydrolase ((9Z)-n-C16:1), EC 3.1.2.14
   H2O + cis-hexadec-9-enoyl-[acyl-carrier protein] ((9Z)-n-C16:1) → acyl carrier protein + H+ + Hexadecenoate (16:1(9Z))  (H)

29. fatty-acyl-ACP hydrolase (n-C16:0), EC 3.1.2.14
   H2O + Palmitoyl-ACP (n-C16:0ACP) → acyl carrier protein + H+ + Hexadecanoate (n-C16:0)  (H)

30. 3-oxoacyl-[acyl-carrier-protein] reductase (n-C4:0), EC 1.1.1.100
   Acetoacetyl-ACP + H+ + NADPH ⇌ (R)-3-Hydroxybutanoyl-[acyl-carrier protein] + NADP+  (H)
   Genes: NSV4U003943.m.20780

31. 3-hydroxyacyl-[acyl-carrier-protein] dehydratase (n-C4:0), EC 4.2.1.58
   (R)-3-Hydroxybutanoyl-[acyl-carrier protein] ⇌ But-2-enoyl-[acyl-carrier protein] + H2O  (H)
   Genes: evm.model.NODE_2177_length_31239_cov_32.154549.4

32. enoyl-[acyl-carrier-protein] reductase (NADH) (n-C4:0), EC 2.3.1.-
   But-2-enoyl-[acyl-carrier protein] + H+ + NADH → Butyryl-ACP (n-C4:0ACP) + NAD+  (H)
   Genes: NSV4U006066.m.23856 or NSV4U006593.m.24513 or NSV4U006593.m.24514

33. 3-oxoacyl-[acyl-carrier-protein] reductase (n-C6:0), EC 1.1.1.100, 2.3.1.-, 2.3.1.85
   3-Oxohexanoyl-[acyl-carrier protein] + H+ + NADPH ⇌ (R)-3-Hydroxyhexanoyl-[acyl-carrier protein] + NADP+  (H)
   Genes: NSV4U003943.m.20780

34. 3-hydroxyacyl-[acyl-carrier-protein] dehydratase (n-C6:0), EC 2.3.1.-, 2.3.1.85, 2.3.1.86
   (R)-3-Hydroxyhexanoyl-[acyl-carrier protein] ⇌ H2O + trans-Hex-2-enoyl-[acyl-carrier protein]  (H)
   Genes: evm.model.NODE_2177_length_31239_cov_32.154549.4

35. enoyl-[acyl-carrier-protein] reductase (NADH) (n-C6:0), EC 2.3.1.-
   H+ + NADH + trans-Hex-2-enoyl-[acyl-carrier protein] → Hexanoyl-ACP (n-C6:0ACP) + NAD+  (H)
   Genes: NSV4U006066.m.23856 or NSV4U006593.m.24513 or NSV4U006593.m.24514

36. 3-oxoacyl-[acyl-carrier-protein] reductase (n-C8:0), EC 1.1.1.100, 2.3.1.-, 2.3.1.85
   3-Oxooctanoyl-[acyl-carrier protein] + H+ + NADPH ⇌ (R)-3-Hydroxyoctanoyl-[acyl-carrier protein] + NADP+  (H)
   Genes: NSV4U003943.m.20780

37. 3-hydroxyacyl-[acyl-carrier-protein] dehydratase (n-C8:0), EC 2.3.1.-, 2.3.1.85, 2.3.1.86
   (R)-3-Hydroxyoctanoyl-[acyl-carrier protein] ⇌ H2O + trans-Oct-2-enoyl-[acyl-carrier protein]  (H)
   Genes: evm.model.NODE_2177_length_31239_cov_32.154549.4

38. enoyl-[acyl-carrier-protein] reductase (NADH) (n-C8:0), EC 2.3.1.-
   H+ + NADH + trans-Oct-2-enoyl-[acyl-carrier protein] → NAD+ + Octanoyl-ACP (n-C8:0ACP)  (H)
   Genes: NSV4U006066.m.23856 or NSV4U006593.m.24513 or NSV4U006593.m.24514

39. 3-oxoacyl-[acyl-carrier-protein] synthase (n-C10:0), EC 2.3.1.86
   acyl carrier protein + CO2 + 3-Oxodecanoyl-[acyl-carrier protein] → Malonyl-[acyl-carrier protein] + Octanoyl-ACP (n-C8:0ACP)  (cytoplasm)
   Genes: NSV4U010764.m.29601 or evm.model.NODE_2820_length_17986_cov_48.710552.4 or NSV4U002532.m.18503 or evm.model.NODE_2082_length_84249_cov_40.433144.20

40. 3-oxoacyl-[acyl-carrier-protein] synthase (n-C12:0), EC 2.3.1.86
   acyl carrier protein + CO2 + 3-Oxododecanoyl-[acyl-carrier protein] → Malonyl-[acyl-carrier protein] + Decanoyl-ACP (n-C10:0ACP)  (cytoplasm)
   Genes: NSV4U010764.m.29601 or evm.model.NODE_2820_length_17986_cov_48.710552.4 or NSV4U002532.m.18503 or evm.model.NODE_2082_length_84249_cov_40.433144.20

41. 3-oxoacyl-[acyl-carrier-protein] synthase (n-C14:0), EC 2.3.1.86
   acyl carrier protein + CO2 + 3-Oxotetradecanoyl-[acyl-carrier protein] → Malonyl-[acyl-carrier protein] + Dodecanoyl-ACP (n-C12:0ACP)  (cytoplasm)
   Genes: NSV4U010764.m.29601 or evm.model.NODE_2820_length_17986_cov_48.710552.4 or NSV4U002532.m.18503 or evm.model.NODE_2082_length_84249_cov_40.433144.20

42. 3-oxoacyl-[acyl-carrier-protein] synthase (n-C16:0), EC 2.3.1.86
   acyl carrier protein + CO2 + 3-Oxohexadecanoyl-[acyl-carrier protein] → Malonyl-[acyl-carrier protein] + Myristoyl-ACP (n-C14:0ACP)  (cytoplasm)
   Genes: NSV4U010764.m.29601 or evm.model.NODE_2820_length_17986_cov_48.710552.4 or NSV4U002532.m.18503 or evm.model.NODE_2082_length_84249_cov_40.433144.20

43. 3-oxoacyl-[acyl-carrier-protein] synthase (n-C6:0), EC 2.3.1.86
   acyl carrier protein + CO2 + 3-Oxohexanoyl-[acyl-carrier protein] → Malonyl-[acyl-carrier protein] + Butyryl-ACP (n-C4:0ACP)  (cytoplasm)
   Genes: NSV4U010764.m.29601 or evm.model.NODE_2820_length_17986_cov_48.710552.4 or NSV4U002532.m.18503 or evm.model.NODE_2082_length_84249_cov_40.433144.20

44. 3-oxoacyl-[acyl-carrier-protein] synthase (n-C8:0), EC 2.3.1.86
   acyl carrier protein + CO2 + 3-Oxooctanoyl-[acyl-carrier protein] → Malonyl-[acyl-carrier protein] + Hexanoyl-ACP (n-C6:0ACP)  (cytoplasm)
   Genes: NSV4U010764.m.29601 or evm.model.NODE_2820_length_17986_cov_48.710552.4 or NSV4U002532.m.18503 or evm.model.NODE_2082_length_84249_cov_40.433144.20

45. acetyl-CoA carboxylase (biotin-dependent), EC 6.4.1.2
   Acetyl-CoA + Carboxybiotin-carboxyl-carrier protein + H+ ⇌ Holo-[carboxylase] + Malonyl-CoA  (H)
   Genes: NSV4U000012.m.13791 or NSV4U000018.m.13798 or NSV4U000019.m.13807

46. biotin carboxylase, EC 6.3.4.14, 6.4.1.1
   ATP + Holo-[carboxylase] + Bicarbonate → ADP + Carboxybiotin-carboxyl-carrier protein + H+ + Phosphate  (H)
   Genes: NSV4U000012.m.13791 or NSV4U000018.m.13798 or NSV4U000019.m.13807

Subsystem: Fatty acid biosynthesis